Microcystis_aeruginosa_SPC_777_net_KBase_model (jackmeersman/ComputationalBiologyResearch): genome-scale metabolic model of Microcystis aeruginosa
File Microcystis_aeruginosa_SPC_777.xml in the GitHub repository jackmeersman/ComputationalBiologyResearch.

The model has 1248 reactions, 1370 metabolites and 890 genes. Metabolites by compartment: cytosol_0 1224, extracellular_0 146.
The model file names no subsystems; reactions are grouped by the subsystem or pathway that their identifiers have in BiGG, VMH, KEGG or MetaCyc, so a group may be only a fragment of its pathway.

Subsystems (reactions, genes):
- Reactions with no subsystem: 337, 341
- Transport: 85, 110
- Exchange and demand reactions: 75, 0
- Porphyrin and chlorophyll metabolism: 52, 59
- Purine metabolism: 45, 56
- Pyrimidine metabolism: 38, 43
- Arginine and proline metabolism: 27, 33
- Fatty acid biosynthesis: 27, 38
- Glycolysis / Gluconeogenesis: 23, 40
- Cysteine and methionine metabolism: 21, 29
- Metabolism of xenobiotics by cytochrome P450: 19, 3
- Glycine, serine and threonine metabolism: 19, 33
- Folate biosynthesis: 18, 32
- Phenylalanine, tyrosine and tryptophan biosynthesis: 18, 24
- Ubiquinone and other terpenoid-quinone biosynthesis: 17, 22
- Lipopolysaccharide biosynthesis: 16, 9
- Histidine metabolism: 14, 18
- Terpenoid backbone biosynthesis: 14, 12
- Alanine, aspartate and glutamate metabolism: 13, 25
- Nicotinate and nicotinamide metabolism: 12, 20
- Pantothenate and CoA biosynthesis: 11, 8
- Amino sugar and nucleotide sugar metabolism: 11, 19
- Pentose phosphate pathway: 11, 14
- Carotenoid biosynthesis: 10, 4
- Vitamin B6 metabolism: 10, 8
- Valine, leucine and isoleucine biosynthesis: 10, 6
- Glyoxylate and dicarboxylate metabolism: 10, 10
- Citrate cycle (TCA cycle): 9, 12
- Propanoate metabolism: 9, 6
- One carbon pool by folate: 9, 4
- Riboflavin metabolism: 8, 9
- Peptidoglycan biosynthesis: 7, 6
- Lysine biosynthesis: 7, 10
- Glycerophospholipid metabolism: 7, 6
- Thiamine metabolism: 7, 8
- Fatty acid elongation: 7, 2
- Pyruvate metabolism: 7, 11
- Naphthalene degradation: 7, 3
- Glutathione metabolism: 6, 17
- Streptomycin biosynthesis: 6, 16
- Starch and sucrose metabolism: 6, 5
- Nitrogen metabolism: 6, 7
- Anthocyanin biosynthesis: 6, 2
- Carbon fixation in photosynthetic organisms: 6, 10
- Pentose and glucuronate interconversions: 5, 6
- Tryptophan metabolism: 5, 2
- beta-Alanine metabolism: 5, 9
- Fructose and mannose metabolism: 5, 11
- Steroid biosynthesis: 5, 3
- Valine, leucine and isoleucine degradation: 5, 3
- Methane metabolism: 4, 8
- Primary bile acid biosynthesis: 4, 4
- Drug metabolism - cytochrome P450: 4, 3
- Tyrosine metabolism: 4, 4
- Phenylpropanoid biosynthesis: 4, 1
- Taurine and hypotaurine metabolism: 4, 5
- Inositol phosphate metabolism: 4, 3
- Phenylalanine metabolism: 4, 5
- Retinol metabolism: 4, 3
- D-Glutamine and D-glutamate metabolism: 4, 8
- Glycerolipid metabolism: 3, 4
- Geraniol degradation: 3, 1
- Galactose metabolism: 3, 6
- Biotin metabolism: 3, 2
- Lysine degradation: 3, 3
- Chloroalkane and chloroalkene degradation: 3, 5
- Limonene and pinene degradation: 2, 1
- superpathway of chorismate metabolism: 2, 3
- Chlorocyclohexane and chlorobenzene degradation: 2, 2
- Carbon fixation pathways in prokaryotes: 2, 4
- Fatty Acid Degradation: 2, 3
- Cyanoamino acid metabolism: 2, 4
- Benzoate degradation: 2, 2
- Ether lipid metabolism: 2, 1
- Drug metabolism - other enzymes: 2, 2
- Polycyclic aromatic hydrocarbon degradation: 2, 1
- Butanoate metabolism: 2, 17
- Lipid A-core biosynthesis (E. coli K-12): 2, 2
- Fluorobenzoate degradation: 2, 3
- adenosylcobalamin biosynthesis II (aerobic): 2, 3
- D-Alanine metabolism: 2, 3
- aerobic respiration I (cytochrome c): 2, 6
- Sulfur metabolism: 2, 2
- Zeatin biosynthesis: 2, 1
- long-chain fatty acid activation: 2, 16
- Flavone and flavonol biosynthesis: 1, 2
- superpathway of purines degradation in plants: 1, 1
- (aminomethyl)phosphonate degradation: 1, 1
- Phosphonate and phosphinate metabolism: 1, 2
- iron reduction and absorption: 1, 3
- Ascorbate and aldarate metabolism: 1, 7
- citrate lyase activation: 1, 1
- Butirosin and neomycin biosynthesis: 1, 1
- catechol degradation to beta-ketoadipate: 1, 1
- superpathway of phospholipid biosynthesis I (bacteria): 1, 2
- Clavulanic acid biosynthesis: 1, 1
- Lipoic acid metabolism: 1, 1
- succinoglycan biosynthesis: 1, 2
- Indole alkaloid biosynthesis: 1, 1
- superoxide radicals degradation: 1, 3
- rubber biosynthesis: 1, 2
- erythro-tetrahydrobiopterin biosynthesis I: 1, 1
- formaldehyde oxidation II (glutathione-dependent): 1, 1
- heterolactic fermentation: 1, 1
- ATP biosynthesis: 1, 5
- Penicillin and cephalosporin biosynthesis: 1, 1
- ophiobolin F biosynthesis: 1, 2
- enterobacterial common antigen biosynthesis: 1, 2
- Selenocompound metabolism: 1, 1
- Glycosphingolipid biosynthesis - ganglio series: 1, 1
- L-lysine biosynthesis V: 1, 1
- Sesquiterpenoid and triterpenoid biosynthesis: 1, 1
- Atrazine degradation: 1, 2
- arsenic detoxification (mammals): 1, 1
- Aminobenzoate degradation: 1, 18
- superpathway of histidine, purine, and pyrimidine biosynthesis: 1, 1
- sedoheptulose bisphosphate bypass: 1, 2
- pyruvate fermentation to ethanol II: 1, 1
- L-cysteine degradation III: 1, 1
- pentose phosphate pathway (oxidative branch) I: 1, 1
- 2'-deoxymugineic acid phytosiderophore biosynthesis: 1, 3
- L-isoleucine degradation I: 1, 0
- L-leucine degradation I: 1, 0
- D-arabinose degradation II: 1, 0

Biomass reaction GramNegativeBiomass auto biomass: 0.00309647 Cl- + 0.00309647 Calomide + 0.154519 L-Phenylalanine + 0.219088 L-Glutamate + 0.241799 L-Isoleucine + 0.200831 L-Aspartate + 0.00309647 K+ + 0.184355 L-Proline + 0.010648 Diisoheptadecanoylphosphatidylglycerol + 0.00309647 Cu2+ + 40.1102 ATP + 0.179456 L-Serine + 0.00309647 Spermidine + 0.00309647 CoA + 0.0472019 L-Tryptophan + 0.0136662 dGTP + 0.0792636 L-Histidine + 35.5403 H2O + 0.010648 Isoheptadecanoylcardiolipin (B. subtilis) + 0.00309647 Siroheme + 0.00309647 Heme + 0.010648 Phosphatidylglycerol dioctadecanoyl + 0.00309647 GSH + 0.00309647 2-Demethylmenaquinone 8 + 0.00309647 Zn2+ + 0.00309647 10-Formyltetrahydrofolate + 0.010648 Stearoylcardiolipin (B. subtilis) + 0.0136662 dCTP + 0.00309647 TPP + 0.00309647 Co2+ + 0.00309647 Sulfate + 0.010648 Anteisoheptadecanoylcardiolipin (B. subtilis) + 0.427934 L-Alanine + 0.00309647 Tetrahydrofolate + 0.246697 L-Arginine + 0.0908319 UTP + 0.010648 phosphatidylethanolamine dioctadecanoyl + 0.00309647 Mn2+ + 0.00309647 Menaquinone 8 + DNA replication + 0.285438 L-Lysine + 0.0183776 dATP + 0.375389 L-Leucine + 0.010648 Dianteisoheptadecanoylphosphatidylglycerol + 0.00309647 Putrescine + 0.00309647 Ca2+ + 0.127801 L-Methionine + 0.0250106 Peptidoglycan polymer (n subunits) + 0.135407 GTP + 0.00309647 NADP + 0.00309647 5-Methyltetrahydrofolate + 0.0841036 CTP + 0.00309647 Ubiquinone-8 + 0.00309647 S-Adenosyl-L-methionine + 0.00309647 Riboflavin + 0.00309647 Fe2+ + 0.00309647 Pyridoxal phosphate + 0.50987 Glycine + 0.211073 L-Threonine + 0.00309647 NAD + 0.219088 L-Glutamine + 0.00309647 fe3 + 0.00309647 FAD + 0.120677 L-Tyrosine + 0.0250106 Bactoprenyl diphosphate + 0.010648 Diisoheptadecanoylphosphatidylethanolamine + Protein biosynthesis + 0.352233 L-Valine + 0.0250106 core oligosaccharide lipid A + RNA transcription + 0.00309647 ACP + 0.010648 Dianteisoheptadecanoylphosphatidylethanolamine + 0.0183776 TTP + 0.00309647 Mg + 0.200831 L-Asparagine + 0.0761465 L-Cysteine => Biomass + 39.9969 Phosphate + 40 H+ + 0.00309647 Dimethylbenzimidazole + 0.484606 PPi + 0.00309647 Cobinamide + 0.00309647 apo-ACP + 0.0250106 Peptidoglycan polymer (n-1 subunits) + 40 ADP